Cardiolipin Biosynthesis CL(16:1(9Z)/16:1(9Z)/18:1(9Z)/18:1(11Z)) (SMP0077744, PW078760)

Organism: Bos taurus
Category: Metabolite Pathway / Metabolic
Propagated by homology from SMP0027546

Reactions and transport
1. NADH + Dihydroxyacetone phosphate + Hydrogen Ion => NAD + Glycerol 3-phosphate; catalyst: Glycerol-3-phosphate dehydrogenase [NAD(+)], cytoplasmic (GPD1)
2. Palmitoleyl-CoA + Glycerol 3-phosphate => Coenzyme A + LPA(16:1(9Z)/0:0); catalyst: Dihydroxyacetone phosphate acyltransferase (GNPAT)
3. LPA(16:1(9Z)/0:0) + Palmitoleyl-CoA => Coenzyme A + PA(16:1(9Z)/16:1(9Z)); catalyst: 1-acyl-sn-glycerol-3-phosphate acyltransferase delta (AGPAT4)
4. Transport: PA(16:1(9Z)/16:1(9Z)) [Mitochondrial Outer Membrane] => PA(16:1(9Z)/16:1(9Z)) [Mitochondrial Inner Membrane]
5. Cytidine triphosphate + PA(16:1(9Z)/16:1(9Z)) => CDP-DG(16:1(9Z)/16:1(9Z)) + Pyrophosphate; catalyst: Phosphatidate cytidylyltransferase 2 (CDS2); EC 2.7.7.41
6. CDP-DG(16:1(9Z)/16:1(9Z)) + Glycerol 3-phosphate => Cytidine monophosphate + PGP(16:1(9Z)/16:1(9Z)); catalyst: CDP-diacylglycerol--glycerol-3-phosphate 3-phosphatidyltransferase, mitochondrial (PGS1); EC 2.7.8.5
7. PGP(16:1(9Z)/16:1(9Z)) + Water => PG(16:1(9Z)/16:1(9Z)) + Phosphate; catalyst: Protein tyrosine phosphatase, mitochondrial 1 (PTPMT1)
8. CDP-DG(18:1(9Z)/18:1(11Z)) + PG(16:1(9Z)/16:1(9Z)) => Cytidine monophosphate + CL(16:1(9Z)/16:1(9Z)/18:1(9Z)/18:1(11Z)); catalyst: CRLS1 protein (CRLS1)

Linked pathways
Glycolysis via Dihydroxyacetone phosphate

Proteins
Glycerol-3-phosphate dehydrogenase [NAD(+)], cytoplasmic (GPD1, Q5EA88); Phosphatidate cytidylyltransferase 2 (CDS2, A0JNC1); Dihydroxyacetone phosphate acyltransferase (GNPAT, A4IF87); CDP-diacylglycerol--glycerol-3-phosphate 3-phosphatidyltransferase, mitochondrial (PGS1, Q2KJ28); CRLS1 protein (CRLS1, A5PJS7); Protein tyrosine phosphatase, mitochondrial 1 (PTPMT1, Q2NKZ7); 1-acyl-sn-glycerol-3-phosphate acyltransferase delta (AGPAT4, Q5E9R2)

Metabolites
CDP-DG(16:1(9Z)/16:1(9Z)); CDP-DG(18:1(9Z)/18:1(11Z)); CL(16:1(9Z)/16:1(9Z)/18:1(9Z)/18:1(11Z)); Coenzyme A; Cytidine monophosphate; Cytidine triphosphate; Dihydroxyacetone phosphate; Glycerol 3-phosphate; Hydrogen Ion; LPA(16:1(9Z)/0:0); NAD; NADH; PA(16:1(9Z)/16:1(9Z)); PG(16:1(9Z)/16:1(9Z)); PGP(16:1(9Z)/16:1(9Z)); Palmitoleyl-CoA; Phosphate; Pyrophosphate; Water

Description
Cardiolipin (CL) is an important component of the inner mitochondrial membrane where it constitutes about 20% of the total lipid composition. It is essential for the optimal function of numerous enzymes that are involved in mitochondrial energy metabolism. (Wikipedia) Cardiolipin biosynthesis occurs mainly in the mitochondria, but there also exists an alternative synthesis route for CDP-diacylglycerol that takes place in the endoplasmic reticulum. This second route may supplement this pathway. All membrane-localized enzymes are coloured dark green in the image. First, dihydroxyacetone phosphate (or glycerone phosphate) from glycolysis is used by the cytosolic enzyme glycerol-3-phosphate dehydrogenase [NAD(+)] to synthesize sn-glycerol 3-phosphate. Second, the mitochondrial outer membrane enzyme glycerol-3-phosphate acyltransferase esterifies an acyl-group to the sn-1 position of sn-glycerol 3-phosphate to form 1-acyl-sn-glycerol 3-phosphate (lysophosphatidic acid or LPA). Third, the enzyme 1-acyl-sn-glycerol-3-phosphate acyltransferase converts LPA into phosphatidic acid (PA or 1,2-diacyl-sn-glycerol 3-phosphate) by esterifying an acyl-group to the sn-2 position of the glycerol backbone. PA is then transferred to the inner mitochondrial membrane to continue cardiolipin synthesis. Fourth, magnesium-dependent phosphatidate cytidylyltransferase catalyzes the conversion of PA into CDP-diacylglycerol. Fifth, CDP-diacylglycerol--glycerol-3-phosphate 3-phosphatidyltransferase synthesizes phosphatidylglycerophosphate (PGP). Sixth, phosphatidylglycerophosphatase and protein-tyrosine phosphatase dephosphorylates PGP to form phosphatidylglycerol (PG). Last, cardiolipin synthase catalyzes the synthesis of cardiolipin by transferring a phosphatidyl group from a second CDP-diacylglycerol to PG. It requires a divalent metal cation cofactor.

References
PMID 22409430, PMID 16305752, PMID 19393038